Aminoacyl-tRNA biosynthesis in Homo sapiens
Subsystem of ecModel_batch (SysBioChalmers/EnzymeConstrained_humanModels), a genome-scale metabolic model of Homo sapiens. It holds 20 reactions and 20 genes.

reaction | equation | compartment | EC | gene rule | PMID
HMR_5130No1: (No1) | ATP [cytosol] + tRNA(tyr) [cytosol] + tyrosine [cytosol] + 3.6075e-05 prot_P54577 [extracellular] → AMP [cytosol] + L-tyrosyl-tRNA(tyr) [cytosol] + PPi [cytosol] | several | - | YARS1 | -
HMR_5131No1: (No1) | alanine [cytosol] + ATP [cytosol] + tRNA(ala) [cytosol] + 2.3148e-06 prot_P49588 [extracellular] → AMP [cytosol] + L-alanyl-tRNA(ala) [cytosol] + PPi [cytosol] | several | - | AARS1 | -
HMR_5132No1: (No1) | arginine [cytosol] + ATP [cytosol] + tRNA(arg) [cytosol] + 1.7921e-05 prot_P54136 [extracellular] → AMP [cytosol] + L-arginyl-tRNA(arg) [cytosol] + PPi [cytosol] | several | - | RARS1 | -
HMR_5133No1: (No1) | asparagine [cytosol] + ATP [cytosol] + tRNA(asn) [cytosol] + 2.7503e-05 prot_O43776 [extracellular] → AMP [cytosol] + L-asparaginyl-tRNA(asn) [cytosol] + PPi [cytosol] | several | - | NARS1 | -
HMR_5134No1: (No1) | aspartate [cytosol] + ATP [cytosol] + tRNA(asp) [cytosol] + 4.1459e-05 prot_P14868 [extracellular] → AMP [cytosol] + L-aspartyl-tRNA(asp) [cytosol] + PPi [cytosol] | several | - | DARS1 | -
HMR_5135No1: (No1) | ATP [cytosol] + cysteine [cytosol] + tRNA(cys) [cytosol] + 1.9562e-06 prot_P49589 [extracellular] → AMP [cytosol] + L-cysteinyl-tRNA(cys) [cytosol] + PPi [cytosol] | several | - | CARS1 | -
HMR_5136No1: (No1) | ATP [cytosol] + glutamine [cytosol] + tRNA(gln) [cytosol] + 9.9206e-05 prot_P47897 [extracellular] → AMP [cytosol] + L-glutaminyl-tRNA(gln) [cytosol] + PPi [cytosol] | several | - | QARS1 | -
HMR_5137No1: (No1) | ATP [cytosol] + glutamate [cytosol] + tRNA(glu) [cytosol] + 3.4294e-06 prot_P07814 [extracellular] → AMP [cytosol] + L-glutamyl-tRNA(glu) [cytosol] + PPi [cytosol] | several | - | EPRS1 | -
HMR_5138No1: (No1) | ATP [cytosol] + glycine [cytosol] + tRNA(gly) [cytosol] + 1.6693e-05 prot_P41250 [extracellular] → AMP [cytosol] + glycyl-tRNA(gly) [cytosol] + PPi [cytosol] | several | - | GARS1 | -
HMR_5139No1: (No1) | ATP [cytosol] + histidine [cytosol] + tRNA(his) [cytosol] + 6.9444e-06 prot_P12081 [extracellular] → AMP [cytosol] + L-histidyl-tRNA(his) [cytosol] + PPi [cytosol] | several | - | HARS1 | -
HMR_5140No1: (No1) | ATP [cytosol] + isoleucine [cytosol] + tRNA(ile) [cytosol] + 2.6709e-06 prot_P41252 [extracellular] → AMP [cytosol] + L-isoleucyl-tRNA(ile) [cytosol] + PPi [cytosol] | several | - | IARS1 | -
HMR_5141No1: (No1) | ATP [cytosol] + leucine [cytosol] + tRNA(leu) [cytosol] + 0.00034722 prot_Q9P2J5 [extracellular] → AMP [cytosol] + L-leucyl-tRNA(leu) [cytosol] + PPi [cytosol] | several | - | LARS1 | -
HMR_5142No1: (No1) | ATP [cytosol] + lysine [cytosol] + tRNA(lys) [cytosol] + 6.4901e-06 prot_Q15046 [extracellular] → AMP [cytosol] + L-lysyl-tRNA(lys) [cytosol] + PPi [cytosol] | several | - | KARS1 | -
HMR_5143No1: (No1) | ATP [cytosol] + methionine [cytosol] + tRNA(met) [cytosol] + 0.0084175 prot_P56192 [extracellular] → AMP [cytosol] + L-methionyl-tRNA(met) [cytosol] + PPi [cytosol] | several | - | MARS1 | -
HMR_5145No1: (No1) | ATP [cytosol] + phenylalanine [cytosol] + tRNA(phe) [cytosol] + 9.5785e-05 prot_Q9NSD9 [extracellular] + 9.5785e-05 prot_Q9Y285 [extracellular] → AMP [cytosol] + L-phenylalanyl-tRNA(phe) [cytosol] + PPi [cytosol] | several | - | FARSB and FARSA | -
HMR_5146No1: (No1) | ATP [cytosol] + proline [cytosol] + tRNA(pro) [cytosol] + 3.4294e-06 prot_P07814 [extracellular] → AMP [cytosol] + L-prolyl-tRNA(pro) [cytosol] + PPi [cytosol] | several | - | EPRS1 | -
HMR_5147No1: (No1) | ATP [cytosol] + serine [cytosol] + tRNA(ser) [cytosol] + 7.1225e-05 prot_P49591 [extracellular] → AMP [cytosol] + L-seryl-tRNA(ser) [cytosol] + PPi [cytosol] | several | - | SARS1 | -
HMR_5148No1: (No1) | ATP [cytosol] + threonine [cytosol] + tRNA(thr) [cytosol] + 3.0864e-06 prot_P26639 [extracellular] → AMP [cytosol] + L-threonyl-tRNA(thr) [cytosol] + PPi [cytosol] | several | - | TARS1 | -
HMR_5149No1: (No1) | ATP [cytosol] + tRNA(trp) [cytosol] + tryptophan [cytosol] + 0.00019841 prot_P23381 [extracellular] → AMP [cytosol] + L-tryptophanyl-tRNA(trp) [cytosol] + PPi [cytosol] | several | - | WARS1 | -
HMR_5150No1: (No1) | ATP [cytosol] + tRNA(val) [cytosol] + valine [cytosol] + 5.5556e-06 prot_P26640 [extracellular] → AMP [cytosol] + L-valyl-tRNA(val) [cytosol] + PPi [cytosol] | several | - | VARS1 | -

Genes: YARS1, AARS1, RARS1, NARS1, DARS1, CARS1, QARS1, EPRS1, GARS1, HARS1, IARS1, LARS1, KARS1, MARS1, FARSB, FARSA, SARS1, TARS1, WARS1, VARS1